One subsystem of KBase model GCF_000144695.1, a genome-scale metabolic model of Acetohalobium arabaticum DSM 5501: 13 reactions and 8 genes.
The model file names no subsystems; reactions are grouped by the subsystem or pathway that their identifiers have in BiGG, VMH, KEGG or MetaCyc, so a group may be only a fragment of its pathway.

reaction | equation | compartment | EC | gene rule | PMID
chorismate:L-glutamine aminotransferase | L-Glutamine + Chorismate ⇌ L-Glutamate + ADC | cytosol | 2.6.1.85 | acear_RS11725 or acear_RS11730 | -
7,8-dihydropteroate:L-glutamate ligase (ADP-forming) | ATP + L-Glutamate + Dihydropteroate → ADP + Phosphate + H+ + Dihydrofolate | cytosol | 6.3.2.12, 6.3.2.17 | acear_RS02865 | -
Tetrahydrofolate:L-glutamate gamma-ligase (ADP-forming) | ATP + L-Glutamate + Tetrahydrofolate → ADP + Phosphate + H+ + THF-L-glutamate | cytosol | 6.3.2.17 | acear_RS02865 | -
4-amino-4-deoxychorismate pyruvate-lyase | ADC → Pyruvate + H+ + ABEE | cytosol | 4.1.3.38 | - | -
2-amino-4-hydroxy-6-hydroxymethyl-7,8-dihydropteridine-diphosphate:4-aminobenzoate 2-amino-4-hydroxydihydropteridine-6-methenyltransferase | ABEE + 2-Amino-4-hydroxy-6-hydroxymethyl-7-8-dihydropteridinediphosphate → PPi + H+ + Dihydropteroate | cytosol | 2.5.1.15 | acear_RS09165 | -
2-amino-4-hydroxy-6-hydroxymethyl-7,8-dihydropteridine:4-aminobenzoate 2-amino-4-hydroxydihydropteridine-6-methenyltransferase | ABEE + 6-hydroxymethyl dihydropterin ⇌ H2O + Dihydropteroate | cytosol | 2.5.1.15 | acear_RS09165 | -
GTP 8,9-hydrolase | H2O + GTP → Formamidopyrimidine nucleoside triphosphate | cytosol | 3.5.4.16 | acear_RS07865 | -
formamidopyrimidine nucleoside triphosphate amidohydrolase | H2O + Formamidopyrimidine nucleoside triphosphate ⇌ Formate + H+ + 2,5-Diaminopyrimidine nucleoside triphosphate | cytosol | 3.5.4.16 | acear_RS07865 | -
2,5-Diaminopyrimidine nucleoside triphosphate mutase | 2,5-Diaminopyrimidine nucleoside triphosphate ⇌ 2,5-Diamino-6-(5'-triphosphoryl-3',4'-trihydroxy-2'-oxopentyl)- amino-4-oxopyrimidine | cytosol | 3.5.4.16 | acear_RS07865 | -
2-Amino-4-hydroxy-6-(erythro-1,2,3-trihydroxypropyl) dihydropteridine triphosphate hydrolase | 2,5-Diamino-6-(5'-triphosphoryl-3',4'-trihydroxy-2'-oxopentyl)- amino-4-oxopyrimidine → H2O + 7,8-Dihydroneopterin 3'-triphosphate | cytosol | 3.5.4.16 | acear_RS07865 | -
2-Amino-4-hydroxy-6-(erythro-1,2,3-trihydroxypropyl) dihydropteridine triphosphate phosphohydrolase (alkaline optimum) | 3 H2O + 7,8-Dihydroneopterin 3'-triphosphate → 3 Phosphate + 3 H+ + Dihydroneopterin | cytosol | 3.1.3.1 | acear_RS09170 | -
2-amino-4-hydroxy-6-(D-erythro-1,2,3-trihydroxypropyl)-7,8-dihydropteridine glycolaldehyde-lyase | Dihydroneopterin ⇌ Glycolaldehyde + 6-hydroxymethyl dihydropterin | cytosol | 4.1.2.25 | acear_RS09160 | -
ATP:2-amino-4-hydroxy-6-hydroxymethyl-7,8-dihydropteridine 6'-pyrophosphotransferase | ATP + 6-hydroxymethyl dihydropterin ⇌ AMP + H+ + 2-Amino-4-hydroxy-6-hydroxymethyl-7-8-dihydropteridinediphosphate | cytosol | 2.7.6.3 | acear_RS09155 | -

Subsystem: Folate biosynthesis